One subsystem of 4_Group3_ENRICHMENT (AuReMe/MeneVal), a genome-scale metabolic model of an organism or community that the file does not name: 3 reactions and 6 genes.
The model file names no subsystems; reactions are grouped by the subsystem or pathway that their identifiers have in BiGG, VMH, KEGG or MetaCyc, so a group may be only a fragment of its pathway.

- agmatine + H2O => putrescine + urea in the cytosol. Agmatinase, encoded by (c3522) or (c3816).
- putrescine + 2-oxoglutarate <=> L-glutamate + 4-aminobutanal in the cytosol. putrescine:2-oxoglutarate aminotransferase, encoded by c3828.
- NAD+ + 4-aminobutanal + H2O => 4-aminobutanoate + NADH + 2 H+ in the cytosol. 4-aminobutanal:NAD+ 1-oxidoreductase, encoded by (c0432) or (c3208) or (c1869).

Genes: c3522, c3816, c0432, c3208, c1869, c3828

Subsystem: superpathway of L-arginine, putrescine, and 4-aminobutanoate degradation